# Cardiolipin Biosynthesis CL(16:0/16:1(9Z)/16:1(11Z)/22:1(9Z)) (PW012534)

Organism: Saccharomyces cerevisiae S288C
Source: YMDB

## Proteins
Probable 1-acyl-sn-glycerol-3-phosphate acyltransferase (SLC1, YDL052C, P33333); Glycerol-3-phosphate O-acyltransferase 1 (GPT1, YBL011W, P32784); Glycerol-3-phosphate O-acyltransferase 2 (GPT2, YKR067W, P36148); Lysophospholipid acyltransferase (ALE1, YOR175C, Q08548); CDP-diacylglycerol--glycerol-3-phosphate 3-phosphatidyltransferase (PGS1, YCL004W, P25578); Phosphatidate cytidylyltransferase (CDS1, YBR029C, P38221); Cardiolipin synthase (CRD1, YDL142C, Q07560); Lipase 5 (TGL5, YOR081C, Q12043); Lipase 4 (TGL4, YKR089C, P36165); Phosphatidylglycerophosphatase GEP4, mitochondrial (GEP4, YHR100C, P38812); Taz1p (N1NWI7); Cld1p (N1P9W4); Mitochondrial distribution and morphology protein 35 (MDM35, YKL053C-A, O60200); Mitochondrial distribution and morphology protein 10 (MDM10, YAL010C, P18409); Maintenance of mitochondrial morphology protein 1 (MMM1, YLL006W, P41800); Mitochondrial distribution and morphology protein 34 (MDM34, YGL219C, P53083); Phosphatidate cytidylyltransferase, mitochondrial (TAM41, YGR046W, P53230); Protein UPS1, mitochondrial (UPS1, YLR193C, Q05776); Lysophosphatidic acid:oleoyl-CoA acyltransferase 1 (LOA1, YPR139C, Q06508); Mitochondrial distribution and morphology protein 12 (MDM12, YOL009C, Q92328)

## Metabolites
Coenzyme A; Glycerol 3-phosphate; Pyrophosphate; LPA(16:0/0:0); Cytidine triphosphate; Palmityl-CoA; Dihydroxyacetone phosphate; Cytidine monophosphate; NADPH; NADP; hexadec-2-enoyl-CoA; palmitoyl-CoA; hydron; water; phosphate; PA(16:0/16:1(9Z)); PG(16:0/16:1(9Z)); CL(16:0/16:1(9Z)/16:1(11Z)/22:1(9Z)); 1-MLCL(0:0/16:0/16:0/16:0); 2-MLCL(16:0/16:0/16:0/0:0); CDP-DG(16:0/16:1(9Z)); CDP-DG(16:1(11Z)/22:1(9Z)); PGP(16:0/16:1(9Z)); Glycerone phosphate

## Reactions of these enzymes among the pathway's metabolites
1. PA(16:0/16:1(9Z)) + Hydrogen Ion + Cytidine triphosphate => Pyrophosphate + CDP-DG(16:0/16:1(9Z)); enzyme: Phosphatidate cytidylyltransferase (CDS1), Phosphatidate cytidylyltransferase, mitochondrial (TAM41)
2. CDP-DG(16:0/16:1(9Z)) + Glycerol 3-phosphate => PGP(16:0/16:1(9Z)) + Hydrogen Ion + Cytidine monophosphate; enzyme: CDP-diacylglycerol--glycerol-3-phosphate 3-phosphatidyltransferase (PGS1)
3. PGP(16:0/16:1(9Z)) + Water => Phosphate + PG(16:0/16:1(9Z)); enzyme: Phosphatidylglycerophosphatase GEP4, mitochondrial (GEP4)
4. PG(16:0/16:1(9Z)) + CDP-DG(16:1(11Z)/22:1(9Z)) => Cytidine monophosphate + Hydrogen Ion + CL(16:0/16:1(9Z)/16:1(11Z)/22:1(9Z)); enzyme: Cardiolipin synthase (CRD1)
5. CL(16:0/16:1(9Z)/16:1(11Z)/22:1(9Z)) => 1-MLCL(0:0/16:0/16:0/16:0); enzyme: Cld1p (N1P9W4)
6. 2-MLCL(16:0/16:0/16:0/0:0) => CL(16:0/16:1(9Z)/16:1(11Z)/22:1(9Z)); enzyme: Taz1p (N1NWI7)